Organism: [Clostridium] innocuum 2959
Category: Metabolite Pathway / Metabolic
Propagated by homology from SMP0002054

## Summary
Spermidine is formed from decarboxy-SAM and putrescine by catalyzing spermidine synthase (also knowns as polyamine aminopropyltransferase). The source of putrescine is transported from outside of cell by putrescine/spermidine ABC transporter. Decarboxy-SAM comes from S-Adenosylmethionine with catalyzation of adenosylmethionine decarboxylase and cofactors: pyruvic acid and magnesium. The other product of the aminopropyltransferase reaction is S-methyl-5'-thioadenosine (MTA), which can be recycled back to L-methionine in many organisms, but not in E. coli. Inhibition of E. coli adenosylmethionine decarboxylase by spermidine appears to be the most significant regulator of polyamine biosynthesis, probably limiting it when the intracellular spermidine concentration becomes excessive. In E. coli most intracellular spermidine is bound to nucleic acids and phospholipids. (EcoCyc)

Pathway: Spermidine Biosynthesis I (SMP0472118)